Alanine and aspartate metabolism in Enterococcus faecium E1576
Subsystem of AGORA2 Enterococcus faecium E1576, a genome-scale metabolic model of Enterococcus faecium E1576, version 2.01. It holds 6 reactions and 8 genes.

1. Alanine Racemase, EC 5.1.1.1
   L-alanine ⇌ D-alanine  (cytosol)
   Genes: 1138899.3.937.peg

2. D-alanine--D-alanine ligase (EC 6.3.2.4)
   2 D-alanine + ATP → ADP + D-Alanyl-D-alanine + proton + hydrogenphosphate  (cytosol)

3. Argininosuccinate Lyase, EC 4.3.2.1
   N(omega)-(L-Arginino)succinate ⇌ L-arginine + Fumarate  (cytosol)
   Genes: 1138899.3.1404_25.peg

4. Asparagine Synthase (Glutamine-Hydrolysing), EC 6.3.5.4
   L-aspartate + ATP + L-glutamine + Water → AMP + L-asparagine + L-glutamate + proton + Diphosphate  (cytosol)
   Genes: 1138899.3.403_11.peg

5. L-Asparagine Amidohydrolase / Cyanoamino Acid Metabolism / Nitrogen Metabolism Ec:3.5.1.1 Ec:3.5.1.38
   L-asparagine + Water → L-aspartate + Ammonium  (cytosol)
   Genes: 1138899.3.2105_15.peg

6. Aspartate Transaminase, EC 2.6.1.1
   2-Oxoglutarate + L-aspartate ⇌ L-glutamate + Oxaloacetate  (cytosol)
   Genes: 1138899.3.156.peg or 1138899.3.1868.peg or 1138899.3.2327.peg or 1138899.3.311.peg

Genes: 1138899.3.937.peg, 1138899.3.1404_25.peg, 1138899.3.403_11.peg, 1138899.3.156.peg, 1138899.3.1868.peg, 1138899.3.2327.peg, 1138899.3.311.peg, 1138899.3.2105_15.peg